One subsystem of AGORA2 Acinetobacter calcoaceticus subsp anitratus XM1570, a genome-scale metabolic model of Acinetobacter calcoaceticus subsp anitratus XM1570, version 2.01: 15 reactions and 8 genes.

1. 8-amino-7-oxononanoate synthase, EC 2.3.1.47
   L-alanine + proton + Pimeloyl-CoA <=> 8-Amino-7-oxononanoate + Carbon dioxide + Coenzyme A  (cytosol)

2. adenosylmethionine-8-amino-7-oxononanoate transaminase, EC 2.6.1.62
   8-Amino-7-oxononanoate + S-Adenosyl-L-methionine <=> S-Adenosyl-4-methylthio-2-oxobutanoate + 7,8-Diaminononanoate  (cytosol)
   Genes: 1235833.3.1345.peg

3. dethiobiotin synthase, EC 6.3.3.3
   ATP + Carbon dioxide + 7,8-Diaminononanoate => ADP + Dethiobiotin + 3 proton + hydrogenphosphate  (cytosol)
   Genes: 1235833.3.1348.peg

4. Biotin synthase, EC 2.8.1.6
   S-Adenosyl-L-methionine + Dethiobiotin + Sulfur => Biotin + 5-Deoxyadenosine + proton + L-methionine  (cytosol)
   Genes: 1235833.3.3402.peg

5. biotin-carboxyl-carrier-protein:carbon-dioxide ligase (ADP-forming)
   Holocarboxylase (biotin covalent bound to Lys residue of apoC) + ATP + Bicarbonate => ADP + Carboxybiotin-carboxyl-carrier protein + proton + hydrogenphosphate  (cytosol)
   Genes: unknown genes and (B855_RS04700 or B855_RS10435) and (B855_RS04705 or B855_RS10435)) or WP_017481223.1

6. Malonyl-CoA methyltransferase BioC, EC 2.1.1.197
   S-Adenosyl-L-methionine + Malonyl-CoA => S-Adenosyl-L-homocysteine + Malonyl-CoA methyl ester  (cytosol)

7. Malonyl-CoA condensation catalyzed by FabH
   proton + Malonyl-[acyl-carrier protein] + Malonyl-CoA methyl ester => 3-ketoglutaryl-ACP methyl ester + Carbon dioxide + Coenzyme A  (cytosol)

8. 3-ketoacyl-ACP-reductase (FabG)
   3-ketoglutaryl-ACP methyl ester + proton + Nicotinamide adenine dinucleotide phosphate - reduced => 3-hydroxyglutaryl-ACP methyl ester + Nicotinamide adenine dinucleotide phosphate  (cytosol)

9. 3-hydroxyacyl-ACP-dehydratase (FabZ)
   3-hydroxyglutaryl-ACP methyl ester => Enoylglutaryl-ACP methyl ester + Water  (cytosol)

10. Enoyl-ACP-reductase (FabI)
   Enoylglutaryl-ACP methyl ester + proton + Nicotinamide adenine dinucleotide phosphate - reduced => Glutaryl-ACP methyl ester + Nicotinamide adenine dinucleotide phosphate  (cytosol)

11. Glutaryl-ACP condensation catalyzed by FabB or FabF
   Glutaryl-ACP methyl ester + proton + Malonyl-[acyl-carrier protein] => 3-ketopimeloyl-ACP methyl ester + acyl carrier protein + Carbon dioxide  (cytosol)

12. 3-ketoacyl-ACP-reductase (FabG)
   3-ketopimeloyl-ACP methyl ester + proton + Nicotinamide adenine dinucleotide phosphate - reduced => 3-hydroxypimeloyl-ACP methyl ester + Nicotinamide adenine dinucleotide phosphate  (cytosol)

13. 3-hydroxyacyl-ACP-dehydratase (FabZ)
   3-hydroxypimeloyl-ACP methyl ester => Enoylpimeloyl-ACP methyl ester + Water  (cytosol)

14. Enoyl-ACP-reductase (FabI)
   Enoylpimeloyl-ACP methyl ester + proton + Nicotinamide adenine dinucleotide phosphate - reduced => Nicotinamide adenine dinucleotide phosphate + Pimeloyl-ACP methyl ester  (cytosol)

15. Cleavage of ester from pimeloyl-ACP methyl ester (BioH), EC 3.1.1.85
   Water + Pimeloyl-ACP methyl ester => proton + methanol + Pimeloyl-ACP  (cytosol)
   Genes: 1235833.3.1344_4.peg

Genes: 1235833.3.1345.peg, B855_RS04700, B855_RS10435, B855_RS04705, WP_017481223.1, 1235833.3.3402.peg, 1235833.3.1348.peg, 1235833.3.1344_4.peg

Subsystem: Biotin metabolism